Cardiolipin Biosynthesis CL(i-14:0/a-13:0/18:2(9Z,11Z)/i-20:0)[rac] (PW421348)

Organism: Mus musculus
Category: Metabolic
Propagated by homology from PW363986

Description:
Cardiolipin (CL) is an important component of the inner mitochondrial membrane where it constitutes about 20% of the total lipid composition. It is essential for the optimal function of numerous enzymes that are involved in mitochondrial energy metabolism (Wikipedia). Cardiolipin biosynthesis occurs mainly in the mitochondria, but there also exists an alternative synthesis route for CDP-diacylglycerol that takes place in the endoplasmic reticulum. This second route may supplement this pathway. All membrane-localized enzymes are coloured dark green in the image. First, dihydroxyacetone phosphate (or glycerone phosphate) from glycolysis is used by the cytosolic enzyme glycerol-3-phosphate dehydrogenase [NAD(+)] to synthesize sn-glycerol 3-phosphate. Second, the mitochondrial outer membrane enzyme glycerol-3-phosphate acyltransferase esterifies an acyl-group to the sn-1 position of sn-glycerol 3-phosphate to form 1-acyl-sn-glycerol 3-phosphate (lysophosphatidic acid or LPA). Third, the enzyme 1-acyl-sn-glycerol-3-phosphate acyltransferase converts LPA into phosphatidic acid (PA or 1,2-diacyl-sn-glycerol 3-phosphate) by esterifying an acyl-group to the sn-2 position of the glycerol backbone. PA is then transferred to the inner mitochondrial membrane to continue cardiolipin synthesis. Fourth, magnesium-dependent phosphatidate cytidylyltransferase catalyzes the conversion of PA into CDP-diacylglycerol. Fifth, CDP-diacylglycerol--glycerol-3-phosphate 3-phosphatidyltransferase synthesizes phosphatidylglycerophosphate (PGP). Sixth, phosphatidylglycerophosphatase and protein-tyrosine phosphatase dephosphorylates PGP to form phosphatidylglycerol (PG). Last, cardiolipin synthase catalyzes the synthesis of cardiolipin by transferring a phosphatidyl group from a second CDP-diacylglycerol to PG. It requires a divalent metal cation cofactor.

Reactions among these elements:
1. Dihydroxyacetone phosphate + NADH => Glycerol 3-phosphate + NAD; enzyme: Glycerol-3-phosphate dehydrogenase [NAD(+)], cytoplasmic (Gpd1)
2. Isotetradecanoyl-CoA + Glycerol 3-phosphate => Coenzyme A + LysoPA(i-14:0/0:0); enzyme: Glycerol-3-phosphate acyltransferase
3. LysoPA(i-14:0/0:0) + Anteisotridecanoyl-CoA => PA(i-14:0/a-13:0) + Coenzyme A; enzyme: 1-Acyl-sn-glycerol-3-phosphate acyltransferase epsilon
4. Cytidine triphosphate + PA(i-14:0/a-13:0) => Pyrophosphate + CDP-DG(i-14:0/a-13:0); enzyme: Phosphatidate cytidylyltransferase 2
5. CDP-DG(i-14:0/a-13:0) + Glycerol 3-phosphate => PGP(i-14:0/a-13:0) + Cytidine monophosphate; enzyme: CDP-diacylglycerol--glycerol-3-phosphate 3-phosphatidyltransferase, mitochondrial

Proteins:
Glycerol-3-phosphate dehydrogenase [NAD(+)], cytoplasmic (Gpd1, P13707); Glycerol-3-phosphate dehydrogenase [NAD(+)], cytoplasmic (Gpd1, Q5DTS5); 1-Acyl-sn-glycerol-3-phosphate acyltransferase epsilon (Agpat5, Q9D1E8); 1-acyl-sn-glycerol-3-phosphate acyltransferase epsilon (Agpat5, Q8CGN6); Phosphatidate cytidylyltransferase 2 (Cds2, Q99L43); Phosphatidate cytidylyltransferase 2 (Cds2, Q6NSU1); CDP-diacylglycerol--glycerol-3-phosphate 3-phosphatidyltransferase, mitochondrial (Pgs1, Q8BHF7); CDP-diacylglycerol--glycerol-3-phosphate 3-phosphatidyltransferase, mitochondrial (Pgs1, Q8R4R7); Phosphatidylglycerophosphatase and protein-tyrosine phosphatase 1 (Ptpmt1, Q66GT5); Phosphatidylglycerophosphatase and protein-tyrosine phosphatase 1 (Ptpmt1, Q9D622); Glycerol-3-phosphate acyltransferase; Cardiolipin synthase

Genes in the diagram:
Gpam, Crls1

Metabolites:
Anteisotridecanoyl-CoA; CDP-DG(18:2(9Z,11Z)/i-20:0); CDP-DG(i-14:0/a-13:0); Coenzyme A; Cytidine monophosphate; Cytidine triphosphate; Dihydroxyacetone phosphate; Glycerol 3-phosphate; Hydrogen Ion; Isotetradecanoyl-CoA; LysoPA(i-14:0/0:0); NAD; NADH; PA(i-14:0/a-13:0); PG(16:0/16:0); PGP(i-14:0/a-13:0); Phosphate; Pyrophosphate; Water